universe_gramneg (cdanielmachado/carveme): Galactose metabolism
Organism: an organism or community that the file does not name
7 reactions.
The model file names no subsystems; reactions are grouped by the subsystem or pathway that their identifiers have in BiGG, VMH, KEGG or MetaCyc, so a group may be only a fragment of its pathway.

1. Galactose-6-phosphate isomerase
   D-Galactose 6-phosphate ⇌ D-Tagatose 6-phosphate  (cytosol)

2. CT6PT
   CTP + D-Tagatose 6-phosphate → CDP + H+ + D-Tagatose 1,6-biphosphate  (cytosol)

3. IT6PT
   ITP + D-Tagatose 6-phosphate → H+ + IDP + D-Tagatose 1,6-biphosphate  (cytosol)

4. UT6PT
   D-Tagatose 6-phosphate + UTP → H+ + D-Tagatose 1,6-biphosphate + UDP  (cytosol)

5. Aldose 1-epimerase (galactose), EC 5.1.3.3
   Beta D-Galactose → D-Galactose  (cytosol)

6. Galactose 1 phosphate uridylyltransferase, EC 2.7.7.10, 2.7.7.64
   Alpha-D-Galactose 1-phosphate + H+ + UTP ⇌ Diphosphate + UDPgalactose  (cytosol)

7. Raffinose galactohydrolase, EC 3.2.1.22
   H2O + Raffinose → D-Galactose + Sucrose  (cytosol)